C_difficile_630 (cumbof/muODE): L-lysine biosynthesis II
Organism: an organism or community that the file does not name
10 reactions and 16 genes.

1. ATP:L-aspartate 4-phosphotransferase (rxn00337_c0), EC 2.7.2.4
   ATP + L-Aspartate <-> ADP + 4-Phospho-L-aspartate  (cytosol)
   Genes: NC_009089_1_1360 or NC_009089_1_2132
   KEGG R00480; MetaNetX MNXR96085

2. L-Aspartate-4-semialdehyde:NADP+ oxidoreductase (phosphorylating) (rxn01643_c0), EC 1.2.1.11
   Phosphate + NADP + L-Aspartate4-semialdehyde <-> H+ + NADPH + 4-Phospho-L-aspartate  (cytosol)
   Genes: NC_009089_1_3345
   KEGG R02291; MetaNetX MNXR96039

3. L-Aspartate-4-semialdehyde hydro-lyase (adding pyruvate and cyclizing) (rxn01644_c0), EC 4.3.3.7
   Pyruvate + L-Aspartate4-semialdehyde -> H2O + H+ + (2S,4S)-4-Hydroxy-2,3,4,5-tetrahydrodipicolinate  (cytosol)
   Genes: NC_009089_1_3344 or NC_009089_1_3346 or NC_009089_1_3762

4. 2,3,4,5-Tetrahydrodipicolinate:NAD+ oxidoreductase (rxn02928_c0), EC 1.17.1.8
   H+ + NADH + (2S,4S)-4-Hydroxy-2,3,4,5-tetrahydrodipicolinate -> H2O + NAD + tetrahydrodipicolinate  (cytosol)
   Genes: NC_009089_1_3347 or NC_009089_1_3350

5. 2,3,4,5-Tetrahydrodipicolinate:NADP+ oxidoreductase (rxn02929_c0), EC 1.17.1.8
   H+ + NADPH + (2S,4S)-4-Hydroxy-2,3,4,5-tetrahydrodipicolinate -> H2O + NADP + tetrahydrodipicolinate  (cytosol)
   Genes: NC_009089_1_3347 or NC_009089_1_3350

6. N6-Acetyl-LL-2,6-diaminoheptanedioate amidohydrolase (rxn01972_c0), EC 3.5.1.47
   H2O + N-acetyl-LL-2,6-diaminopimelate -> Acetate + LL-2,6-Diaminopimelate  (cytosol)
   Genes: NC_009089_1_1115 or NC_009089_1_1440 or NC_009089_1_178 or NC_009089_1_2933 or NC_009089_1_3342
   KEGG R02733; MetaNetX MNXR97140

7. LL-2,6-Diaminoheptanedioate 2-epimerase (rxn01974_c0), EC 5.1.1.7
   LL-2,6-Diaminopimelate <-> meso-2,6-Diaminopimelate  (cytosol)
   Genes: NC_009089_1_2685
   KEGG R02735; MetaNetX MNXR97143

8. meso-2,6-diaminoheptanedioate carboxy-lyase (L-lysine-forming) (rxn00313_c0), EC 4.1.1.20
   H+ + meso-2,6-Diaminopimelate -> CO2 + L-Lysine  (cytosol)
   Genes: NC_009089_1_2131
   KEGG R00451; MetaNetX MNXR97141

9. Acetyl-L,L-diaminopimelate aminotransferase (rxn03086_c0), EC 2.6.1.-
   2-Oxoglutarate + N-acetyl-LL-2,6-diaminopimelate <-> L-Glutamate + L-2-Acetamido-6-oxopimelate  (cytosol)
   KEGG R04467; MetaNetX MNXR95434

10. Acetyl-CoA:L-2,3,4,5-tetrahydrodipicolinate N2-acetyltransferase (rxn03030_c0), EC 2.3.1.89
   CoA + L-2-Acetamido-6-oxopimelate -> H2O + Acetyl-CoA + tetrahydrodipicolinate  (cytosol)
   Genes: NC_009089_1_3348
   KEGG R04364; MetaNetX MNXR95864

Genes: NC_009089_1_2131, NC_009089_1_1360, NC_009089_1_2132, NC_009089_1_3345, NC_009089_1_3344, NC_009089_1_3346, NC_009089_1_3762, NC_009089_1_1115, NC_009089_1_1440, NC_009089_1_178, NC_009089_1_2933, NC_009089_1_3342, NC_009089_1_2685, NC_009089_1_3347, NC_009089_1_3350, NC_009089_1_3348